Lactobacillus gasseri strain 505 (Tjmoutinho/Lactobacillus): Anthocyanin biosynthesis
Organism: Lactobacillus gasseri
6 reactions and 1 gene.
The model file names no subsystems; reactions are grouped by the subsystem or pathway that their identifiers have in BiGG, VMH, KEGG or MetaCyc, so a group may be only a fragment of its pathway.

1. hydroxycinnamoyl-CoA:anthocyanidin 3,5-diglucoside 5-O-glucoside-6'''-O-hydroxycinnamoyltransferase (rxn07670_c), EC 2.3.1.153
   4-Coumaroyl-CoA + Pelargonin <=> CoA + Pelargonidin 3-O-beta-D-glucoside 5-O-(6-coumaroyl-beta-D-glucoside)  (cytosol)
   Genes: 1596__SBML_DOT&SBML_DOT__peg_._1194

2. hydroxycinnamoyl-CoA:anthocyanidin 3,5-diglucoside 5-O-glucoside-6'''-O-hydroxycinnamoyltransferase (rxn07721_c), EC 2.3.1.153
   Caffeoyl-CoA + Cyanin <=> CoA + Cyanidin 3-glucoside 5-caffeoylglucoside  (cytosol)
   Genes: 1596__SBML_DOT&SBML_DOT__peg_._1194

3. hydroxycinnamoyl-CoA:anthocyanidin 3,5-diglucoside 5-O-glucoside-6'''-O-hydroxycinnamoyltransferase (rxn07734_c), EC 2.3.1.153
   Caffeoyl-CoA + Delphin <=> CoA + Delphinidin 3-glucoside 5-caffoyl-glucoside  (cytosol)
   Genes: 1596__SBML_DOT&SBML_DOT__peg_._1194

4. hydroxycinnamoyl-CoA:anthocyanidin 3,5-diglucoside 5-O-glucoside-6'''-O-hydroxycinnamoyltransferase (rxn07673_c), EC 2.3.1.153
   4-Coumaroyl-CoA + Delphin <=> CoA + Delphinidin 3-O-beta-D-glucoside 5-O-(6-coumaroyl-beta-D-glucoside)  (cytosol)
   Genes: 1596__SBML_DOT&SBML_DOT__peg_._1194

5. hydroxycinnamoyl-CoA:anthocyanidin 3,5-diglucoside 5-O-glucoside-6'''-O-hydroxycinnamoyltransferase (rxn07720_c), EC 2.3.1.153
   Caffeoyl-CoA + Pelargonin <=> CoA + Pelargonidin 3-glucoside 5-caffeoylglucoside  (cytosol)
   Genes: 1596__SBML_DOT&SBML_DOT__peg_._1194

6. hydroxycinnamoyl-CoA:anthocyanidin 3,5-diglucoside 5-O-glucoside-6'''-O-hydroxycinnamoyltransferase (rxn07672_c), EC 2.3.1.153
   4-Coumaroyl-CoA + Cyanin <=> CoA + Cyanidin 3-O-beta-D-glucoside 5-O-(6-coumaroyl-beta-D-glucoside)  (cytosol)
   Genes: 1596__SBML_DOT&SBML_DOT__peg_._1194